One subsystem of AGORA2 Citrobacter nov ERR2221352, a genome-scale metabolic model of Citrobacter nov ERR2221352, version 2.01: 7 reactions and 10 genes.

1. b-galactosidase, EC 3.2.1.23
   H2O + Lactose → D-Galactose + D-glucose  (cytosol)
   Genes: ERR2221352.contigs.RAST.CDS.2255

2. Galactokinase, EC 2.7.1.6
   ATP + D-Galactose → ADP + D-galactopyranose 1-phosphate + H+  (cytosol)
   Genes: ERR2221352.contigs.RAST.CDS.1825

3. Galactose-1-Phosphate Uridylyltransferase, EC 2.7.7.10, 2.7.7.64
   D-galactopyranose 1-phosphate + H+ + UTP ⇌ Diphosphate + UDP-D-galactose(2-)  (cytosol)
   Genes: ERR2221352.contigs.RAST.CDS.1824

4. UDPglucose 4-Epimerase, EC 5.1.3.2
   UDPglucose ⇌ UDP-D-galactose(2-)  (cytosol)
   Genes: ERR2221352.contigs.RAST.CDS.1823 or ERR2221352.contigs.RAST.CDS.414

5. UDPglucose-Hexose-1-Phosphate Uridylyltransferase, EC 2.7.7.12
   D-galactopyranose 1-phosphate + UDPglucose ⇌ D-Glucose 1-phosphate + UDP-D-galactose(2-)  (cytosol)

6. UTP-Glucose-1-Phosphate Uridylyltransferase, EC 2.7.7.9
   D-Glucose 1-phosphate + H+ + UTP ⇌ Diphosphate + UDPglucose  (cytosol)
   Genes: ERR2221352.contigs.RAST.CDS.882 or ERR2221352.contigs.RAST.CDS.4107

7. Tagatose-bisphosphate aldolase, EC 4.1.2.40
   D-Tagatose 1,6-biphosphate ⇌ Dihydroxyacetone phosphate + Glyceraldehyde 3-phosphate  (cytosol)
   Genes: ERR2221352.contigs.RAST.CDS.1339 or ERR2221352.contigs.RAST.CDS.1338 or ERR2221352.contigs.RAST.CDS.1005

Subsystem: Galactose metabolism